Pathway: Lysine degradation - Elizabethkingia anophelis JM-87
KEGG pathway een00310
Organism: Elizabethkingia anophelis JM-87 (Prokaryotes > Bacteria > Bacteroidota > Elizabethkingia)
Genes are placed on KEGG's reference pathway by orthology. The organism may not use every step.
Class: Metabolism > Amino acid metabolism

## Reactions
5-Oxopentanoate <=> Glutarate. 5-Oxopentanoate + NAD+ + H2O <=> Glutarate + NADH + H+ (R02401, EC 1.2.1.20). Catalysed by succinate-semialdehyde dehydrogenase / glutarate-semialdehyde dehydrogenase: BBD30_05015.
Glutaryl-CoA => Crotonoyl-CoA. Glutaryl-CoA + Electron-transferring flavoprotein <=> Crotonoyl-CoA + Reduced electron-transferring flavoprotein + CO2 (R02488, EC 1.3.8.6). Catalysed by glutaryl-CoA dehydrogenase: BBD30_02665, BBD30_15355.
Acetoacetyl-CoA => Acetyl-CoA. 2 Acetyl-CoA <=> CoA + Acetoacetyl-CoA (R00238, EC 2.3.1.9). Catalysed by acetyl-CoA C-acetyltransferase: BBD30_02780, BBD30_02790, BBD30_15535.
L-2-Aminoadipate 6-semialdehyde <=> L-2-Aminoadipate (R13037). Catalysed by L-aminoadipate-semialdehyde dehydrogenase: BBD30_16395.
[Dihydrolipoyllysine-residue succinyltransferase] S-glutaryldihydrolipoyllysine => Glutaryl-CoA. Glutaryl-CoA + Enzyme N6-(dihydrolipoyl)lysine <=> CoA + [Dihydrolipoyllysine-residue succinyltransferase] S-glutaryldihydrolipoyllysine (R02571, EC 2.3.1.61). Catalysed by 2-oxoglutarate dehydrogenase E2 component (dihydrolipoamide succinyltransferase): BBD30_14490, BBD30_17075.
Enzyme N6-(dihydrolipoyl)lysine => Enzyme N6-(lipoyl)lysine. Enzyme N6-(dihydrolipoyl)lysine + NAD+ <=> Enzyme N6-(lipoyl)lysine + NADH + H+ (R07618, EC 1.8.1.4). Catalysed by dihydrolipoyl dehydrogenase: BBD30_02785, BBD30_14110, BBD30_14770.

## Other genes on the map
BBD30_02930: 3-hydroxybutyryl-CoA dehydrogenase [K00074; EC 1.1.1.157]
